Biosynthesis of ansamycins in Listeria monocytogenes serotype 4b str. LL195
Subsystem of Path2Models BMID000000142225, a genome-scale metabolic model of Listeria monocytogenes serotype 4b str. LL195. It holds 1 reaction and 5 genes.
The model assigns no subsystems; reactions are grouped by the KEGG pathway of their KEGG reaction, so a group may be only a fragment of its pathway. Arrows are two-way because the pipeline did not curate directions.

1. sedoheptulose-7-phosphate:D-glyceraldehyde-3-phosphate glycolaldehydetransferase (MNXR60191_i), EC 2.2.1.-, 2.2.1.1
   sedoheptulose 7-phosphate(2-) + 1-deoxy-1-imino-D-erythrose 4-phosphate ⇌ 3-amino-3-deoxy-D-fructose 6-phosphate + D-ribose 5-phosphate  (intracellular)
   Genes: BN389_03650 or BN389_10640 or BN389_10650 or BN389_13300 or BN389_26260

Genes: BN389_03650, BN389_10640, BN389_10650, BN389_13300, BN389_26260